Glyoxylate and dicarboxylate metabolism - Rheinheimera sp. F8
KEGG pathway rhei00630
Organism: Rheinheimera sp. F8 (Prokaryotes > Bacteria > other Gammaproteobacteria > Rheinheimera)
Derived from the reference map by orthology, which does not show that the pathway is active here.
Class: Metabolism > Carbohydrate metabolism

Glyoxylate cycle (module M00012, complete in this genome):
1) Acetyl-CoA + Oxaloacetate <=> Citrate. Citrate + CoA <=> Acetyl-CoA + H2O + Oxaloacetate (R00351, EC 2.3.3.5). Catalysed by 2-methylcitrate synthase: ATY27_14250.
2) Citrate <=> cis-Aconitate. Citrate <=> cis-Aconitate + H2O (R01325, EC 4.2.1.3). Catalysed by aconitate hydratase 2 / 2-methylisocitrate dehydratase: ATY27_06560, ATY27_18300.
3) cis-Aconitate <=> Isocitrate. Isocitrate <=> cis-Aconitate + H2O (R01900, EC 4.2.1.3). Catalysed by aconitate hydratase 2 / 2-methylisocitrate dehydratase: ATY27_06560, ATY27_18300.
4) Isocitrate => Glyoxylate. Isocitrate <=> Succinate + Glyoxylate (R00479, EC 4.1.3.1). Catalysed by isocitrate/methylisocitrate lyase: ATY27_01925.
5) Acetyl-CoA + Glyoxylate <=> (S)-Malate. (S)-Malate + CoA <=> Acetyl-CoA + H2O + Glyoxylate (R00472, EC 2.3.3.9). Catalysed by malate synthase: ATY27_01935.
6) (S)-Malate <=> Oxaloacetate. (S)-Malate + NAD+ <=> Oxaloacetate + NADH + H+ (R00342, EC 1.1.1.37). Catalysed by malate dehydrogenase: ATY27_06595, ATY27_18265.

Further reactions:
  Acetyl-CoA => Acetoacetyl-CoA. 2 Acetyl-CoA <=> CoA + Acetoacetyl-CoA (R00238, EC 2.3.1.9). Catalysed by acetyl-CoA C-acetyltransferase: ATY27_13585, ATY27_14080.
  Acetoacetyl-CoA => (R)-3-Hydroxybutanoyl-CoA. (R)-3-Hydroxybutanoyl-CoA + NADP+ <=> Acetoacetyl-CoA + NADPH + H+ (R01977, EC 1.1.1.36). Catalysed by acetoacetyl-CoA reductase: ATY27_04045, ATY27_12895.
  2-Phosphoglycolate => Glycolate. 2-Phosphoglycolate + H2O <=> Glycolate + Orthophosphate (R01334, EC 3.1.3.18). Catalysed by phosphoglycolate phosphatase: ATY27_14160.
  Hydrogen peroxide => Oxygen. 2 Hydrogen peroxide <=> Oxygen + 2 H2O (R00009, EC 1.11.1.6). Catalysed by catalase: ATY27_01555, ATY27_03070, ATY27_03290.
  Glycine => L-Serine. 5,10-Methylenetetrahydrofolate + Glycine + H2O <=> Tetrahydrofolate + L-Serine (R00945, EC 2.1.2.1). Catalysed by glycine hydroxymethyltransferase: glyA (ATY27_04475), glyA (ATY27_12465).
  Hydroxypyruvate => D-Glycerate. D-Glycerate + NAD+ <=> Hydroxypyruvate + NADH + H+ (R01388, EC 1.1.1.29, 1.1.1.81). Catalysed by glycerate dehydrogenase: ATY27_06740, ATY27_18120; glyoxylate/hydroxypyruvate reductase: ATY27_16625.
  Hydroxypyruvate => D-Glycerate. D-Glycerate + NADP+ <=> Hydroxypyruvate + NADPH + H+ (R01392, EC 1.1.1.79, 1.1.1.81). Catalysed by glyoxylate/hydroxypyruvate reductase: ATY27_16625.
  D-Glycerate => 3-Phospho-D-glycerate. ATP + D-Glycerate <=> ADP + 3-Phospho-D-glycerate (R01514, EC 2.7.1.31). Catalysed by D-glycerate 3-kinase: ATY27_14130.
  Glycine => Ammonia. Glycine + Tetrahydrofolate + NAD+ <=> 5,10-Methylenetetrahydrofolate + Ammonia + CO2 + NADH + H+ (R01221, EC 1.4.1.27). Catalysed by glycine cleavage system P protein (glycine dehydrogenase): ATY27_05745, ATY27_11200; dihydrolipoyl dehydrogenase: ATY27_09155; glycine cleavage system T protein (aminomethyltransferase): gcvT (ATY27_05755), gcvT (ATY27_11190); glycine cleavage system H protein: ATY27_05750, ATY27_11195.
  Glycolate <=> Glyoxylate. Glycolate + NADP+ <=> Glyoxylate + NADPH + H+ (R00465, EC 1.1.1.79). Catalysed by glyoxylate/hydroxypyruvate reductase: ATY27_16625.
  Glycolate <=> Glyoxylate. Glycolate + NAD+ <=> Glyoxylate + NADH + H+ (R00717, EC 1.1.1.29). Catalysed by glycerate dehydrogenase: ATY27_06740, ATY27_18120.
  L-Glutamate => L-Glutamine. ATP + L-Glutamate + Ammonia <=> ADP + Orthophosphate + L-Glutamine (R00253, EC 6.3.1.2). Catalysed by glutamine synthetase: glnA (ATY27_07015), glnA (ATY27_17845).
  Hydroxypyruvate <=> 2-Hydroxy-3-oxopropanoate (R01394, EC 5.3.1.22). Catalysed by hydroxypyruvate isomerase: ATY27_05230, ATY27_11720.
  4-Hydroxy-2-oxoglutarate <=> Pyruvate + Glyoxylate (R00470, EC 4.1.3.42). Catalysed by 2-dehydro-3-deoxyphosphogluconate aldolase / (4S)-4-hydroxy-2-oxoglutarate aldolase: ATY27_14685.

Modules complete in this genome:
  Glyoxylate cycle (M00012)
  Glycine cleavage system (M00621)
